One subsystem of reduced_model_S38 (LewisLabUCSD/iCHO3K), a genome-scale metabolic model of an organism or community that the file does not name: 27 reactions and 60 genes.

- dolichyl phosphate d-mannose + protein-linked serine or threonine residue (o-glycosylation site) => proton + dolichyl phosphate(2-) + mser in the endoplasmic reticulum. dolichyl-beta-D-mannosyl-phosphate:protein-serine O-D-mannosyltransferase, encoded by Pomt1 and Pomt2.
- mser [endoplasmic reticulum] => mser [Golgi apparatus]. mser transport, encoded by Sar1b or (Sar1a and Sec13 and Sec31a) or (Sec31b and Sec23a) or (Sec23b and Sec24c) or Sec24a or Sec24b or Sec24d.
- udp-n-acetyl-d-glucosamine + mser => udp c9h11n2o12p2 + nmser in the Golgi apparatus. protein O-linked mannose N-acetylglucosaminyltransferase, encoded by Pomgnt1.
- udpgalactose + nmser => udp c9h11n2o12p2 + (gal)1 (glcnac)1 (man)1 (ser/thr)1 in the Golgi apparatus. UDP-galactose:N-acetyl-beta-D-glucosaminylglycopeptide beta-1,4-galactosyltransferase, encoded by B4galt1 or B4galt3 or B4galt2 or B4galt5.
- udp-n-acetyl-d-glucosamine + mser => udp c9h11n2o12p2 + n(m)ser in the endoplasmic reticulum. protein O-mannose beta-1,4-N-acetylglucosaminyltransferase, encoded by Pomgnt2.
- n(m)ser + udp-n-acetyl-d-galactosamine(2-) => udp c9h11n2o12p2 + (galnac)1 (glcnac)1 (man)1 (ser/thr)1 in the endoplasmic reticulum. protein O-mannose beta-1,3-N-acetylgalactosaminyltransferase, encoded by B3galnt2.
- (galnac)1 (glcnac)1 (man)1 (ser/thr)1 + atp c10h12n5o13p3 => adp c10h12n5o10p2 + (galnac)1 (glcnac)1 (man)1 (ser/thr)1-Phosphate in the endoplasmic reticulum. protein-O-mannose kinase, encoded by Pomk.
- protein-linked serine or threonine residue (o-glycosylation site) + gdp-l-fucose => proton + fucosyl-polypeptide + GDP in the endoplasmic reticulum. GDP-Fucose Protein O-Fucosyltransferase, encoded by Pofut1 or Pofut2.
- fucosyl-polypeptide [endoplasmic reticulum] => fucosyl-polypeptide [Golgi apparatus]. fser transport, no gene assigned.
- udp-n-acetyl-d-glucosamine + fucosyl-polypeptide => proton + udp c9h11n2o12p2 + n-acetylglucosaminyl, fucosyl-polypeptide in the Golgi apparatus. UDP-D-GlcNAc:O-L-fucosylpeptide 3-beta-N-acetyl-D-glucosaminyltransferase, encoded by Lfng or Mfng or Rfng.
- udpgalactose + n-acetylglucosaminyl, fucosyl-polypeptide => proton + udp c9h11n2o12p2 + galactosyl, n-acetylglucosaminyl, fucosyl-polypeptide in the Golgi apparatus. UDP-galactose:N-acetyl-beta-D-glucosaminylglycopeptide beta-1,4-galactosyltransferase, encoded by B4galt1 or B4galt3 or B4galt2 or B4galt5.
- fucosyl-polypeptide + udpglucose => proton + udp c9h11n2o12p2 + glucosyl, fucosyl-polypeptide in the endoplasmic reticulum. UDP-glucose:O-linked fucose beta-1,3-glucosyltransferase, encoded by B3glct.
- udpgalactose + n2mser => udp c9h11n2o12p2 + (gal)2 (glcnac)2 (man)1 (ser/thr)1 in the Golgi apparatus. UDP-galactose:N-acetyl-beta-D-glucosaminylglycopeptide beta-1,4-galactosyltransferase, encoded by B4galt1 or B4galt3 or B4galt2 or B4galt5.
- protein-linked serine or threonine residue (o-glycosylation site) + udpglucose => udp c9h11n2o12p2 + [protein]-3-o-(beta-d-xylosyl)-l-serine in the endoplasmic reticulum. protein O-glucosyltransferase, encoded by Poglut1 or Xylt1 or Xylt2.
- [protein]-3-o-(beta-d-xylosyl)-l-serine + udp-d-xylose => udp c9h11n2o12p2 + xylalpha(1-3)glcbeta-ser53-egf-like domain of bovine factor ix(45-87) in the endoplasmic reticulum. UDP-xylose:glucoside alpha-1,3-xylosyltransferase, encoded by Gxylt1 or Gxylt2.
- proton + ctp c9h12n3o14p3 + d-ribitol 5-phosphate => diphosphate + cdp-ribitol in the cytosol. D-Ribitol-5-Phosphate Cytidylyltransferase, encoded by Crppa.
- udp-n-acetyl-d-glucosamine + t antigen (core 1) => proton + udp c9h11n2o12p2 + core2 g in the Golgi apparatus. Core 2 acetylglucosaminyltransferase, Golgi apparatus (EC 2.4.1.102), encoded by Gcnt1 or Gcnt3 or Gcnt4.
- udp-n-acetyl-d-glucosamine + tn antigen g => proton + udp c9h11n2o12p2 + core3 g in the Golgi apparatus. Core 3 beta-GlcNAc-transferase, Golgi apparatus (EC 2.4.1.147), encoded by B3gnt6.
- udp-n-acetyl-d-glucosamine + core3 g => proton + udp c9h11n2o12p2 + core4 g in the Golgi apparatus. Core 4 beta6-GalNAc-transferase, Golgi apparatus (EC 2.4.1.148), encoded by Gcnt3.
- udp-n-acetyl-d-glucosamine + tn antigen g => proton + udp c9h11n2o12p2 + core6 g in the Golgi apparatus. Core 6 beta-GlcNAc-transferase A, Golgi apparatus, encoded by Gcnt1.
- udpgalactose + core6 g => proton + udp c9h11n2o12p2 + f1alpha in the Golgi apparatus. N-acetylgalactosamine 4-beta-galactosyltransferase, Golgi apparatus, encoded by B4galt5.
- udp-n-acetyl-d-galactosamine + protein-linked serine or threonine residue (o-glycosylation site) => proton + udp c9h11n2o12p2 + tn antigen g in the Golgi apparatus. GalNAc transferase, Golgi apparatus, encoded by Galnt6 or Galnt1 or Galnt2 or Galnt13 or Galnt8 or Galnt7 or Galnt15 or Galnt3 or Galnt9 or Galnt10 or Galnt5 or Galnt11 or Galnt12 or LOC100765247 or Galnt14 or Galnt18 or Galnt16 or Galnt17 or Galntl6.
- udp-n-acetyl-d-glucosamine + tn antigen g => udp c9h11n2o12p2 + (galnac)1 (glcnac)1 (ser/thr)1 in the Golgi apparatus. Beta-1, 3-Galactosyl-O-Glycosyl-Glycoprotein Beta-1, 6-N-Acetylglucosaminyltransferase, encoded by Gcnt3 or Gcnt4 or Gcnt1.
- udpgalactose + (galnac)1 (glcnac)1 (ser/thr)1 => udp c9h11n2o12p2 + (gal)1 (galnac)1 (glcnac)1 (ser/thr)1 in the Golgi apparatus. HMR 7181, encoded by B4galt5.
- udpgalactose + tn antigen g => proton + udp c9h11n2o12p2 + t antigen (core 1) in the Golgi apparatus. N-acetylgalactosamine 3-beta-galactosyltransferase, Golgi apparatus (EC 2.4.1.122), encoded by C1galt1.
- udp-n-acetyl-d-glucosamine + protein-linked serine or threonine residue (o-glycosylation site) => proton + udp c9h11n2o12p2 + bigg id not found in bigg in the Golgi apparatus. GlcNAc transferase, Golgi apparatus, encoded by Eogt or Ogt.
- h2o + bigg id not found in bigg => protein-linked serine or threonine residue (o-glycosylation site) + n-acetyl-d-glucosamine in the Golgi apparatus. O-GlcNAcase, encoded by Oga.

Subsystem: O-GLYCAN SYNTHESIS